161.90 (emmamglass/Bacterial_Pathogens_GENRE_Database): Glycerophospholipid metabolism
Organism: Treponema pallidum subsp. pallidum
7 reactions and 7 genes.
The model file names no subsystems; reactions are grouped by the subsystem or pathway that their identifiers have in BiGG, VMH, KEGG or MetaCyc, so a group may be only a fragment of its pathway.
Identifiers like laj:A0128_11655 are KEGG genes, often of other species, which seem to stand in for this genome's matching genes.

reaction | equation | compartment | EC | gene rule | PMID
rxn06090_c: Phsophatidyl-L-serine carboxy-lyase | ps_BS + H+ <-> CO2 + Phosphatidylethanolamine | cytosol | 4.1.1.65 | laj:A0128_11655 or lst:LSS_02669 | -
rxn06043_c: CTP:phosphatidate cytidyltransferase | 1,2-diacyl-sn-glycerol 3-phosphate + CTP <-> PPi + CDP-diacylglycerol | cytosol | 2.7.7.41 | tpa:TP_0602 | -
rxn06045_c: CDPdiacylglycerol:sn-glycerol-3-phosphate 3-phosphatidyltransferase | Glycerol-3-phosphate + CDP-diacylglycerol <-> CMP + Phosphatidylglycerophosphate + H+ | cytosol | 2.7.8.5 | tpa:TP_0256 or tph:TPChic_0730 | -
rxn29959_c: Glycerophosphodiester phosphodiesterase (Glycerophosphoethanolamine) | Glycerophosphoethanolamine + H2O -> Aminoethanol + H+ + Glycerol-3-phosphate | cytosol | 3.1.4.2, 3.1.4.46 | tpa:TP_0257 | -
rxn37873_c: 1.1.1.8-RXN | NAD + Glycerol-3-phosphate <-> NADH + H+ + Glycerone-phosphate | cytosol | 1.1.1.8, 1.1.1.94 | tpa:TP_1009 | -
rxn31786_c: Glycerol-3-Phosphate Dehydrogenase (Nad(P)+)-(Nadp) | NADP + Glycerol-3-phosphate <-> NADPH + H+ + Glycerone-phosphate | cytosol | 1.1.1.94 | tpa:TP_1009 | -
rxn33398_c: Sn-Glycero-3-Phosphocholine Glycerophosphohydrolase | Glycerophosphocholine + H2O -> Choline + H+ + Glycerol-3-phosphate | cytosol | 3.1.4.2, 3.1.4.46 | tpa:TP_0257 | -